# Caprolactam degradation - Hyphomicrobium denitrificans 1NES1
KEGG pathway hdt00930
Organism: Hyphomicrobium denitrificans 1NES1 (Prokaryotes > Bacteria > Alphaproteobacteria > Hyphomicrobium)
Genes are placed on KEGG's reference pathway by orthology. The organism may not use every step.
Only part of this genome's gene assignments is listed here.
Class: Metabolism > Xenobiotics biodegradation and metabolism

## Reactions
  5-Carboxy-2-pentenoyl-CoA => (3S)-3-Hydroxyadipyl-CoA. 5-Carboxy-2-pentenoyl-CoA + H2O <=> (3S)-3-Hydroxyadipyl-CoA (R06942, EC 4.2.1.17). Catalysed by 3-hydroxyacyl-CoA dehydrogenase / enoyl-CoA hydratase / 3-hydroxybutyryl-CoA epimerase: HYPDE_31648.
  (3S)-3-Hydroxyadipyl-CoA => 3-Oxoadipyl-CoA. (3S)-3-Hydroxyadipyl-CoA + NAD+ <=> 3-Oxoadipyl-CoA + NADH + H+ (R06941, EC 1.1.1.35). Catalysed by 3-hydroxyacyl-CoA dehydrogenase / enoyl-CoA hydratase / 3-hydroxybutyryl-CoA epimerase: HYPDE_31648.
